De Novo Triacylglycerol Biosynthesis TG(10:0/i-18:0/19:0) (SMP0032243, PW033142)

Organism: Homo sapiens
Category: Metabolite Pathway / Metabolic

Summary:
A triglyceride (TG, triacylglycerol, TAG, or triacylglyceride) is an ester derived from glycerol and three fatty acids. Triglycerides are the main constituents of body fat in humans and other animals, as well as vegetable fat. They are also present in the blood to enable the bidirectional transference of adipose fat and blood glucose from the liver, and are a major component of human skin oils. (Wikipedia) De novo biosynthesis of triglycerides is also known as the phosphatidic acid pathway, and it is mainly associated with the liver and adipose tissue. All membrane-localized enzymes are coloured dark green in the image. First, dihydroxyacetone phosphate (or glycerone phosphate) from glycolysis is used by the cytosolic enzyme glycerol-3-phosphate dehydrogenase [NAD(+)] to synthesize sn-glycerol 3-phosphate. Second, the mitochondrial outer membrane enzyme glycerol-3-phosphate acyltransferase esterifies an acyl-group to the sn-1 position of sn-glycerol 3-phosphate to form 1-acyl-sn-glycerol 3-phosphate (lysophosphatidic acid or LPA). The next three steps are localized to the endoplasmic reticulum membrane. The enzyme 1-acyl-sn-glycerol-3-phosphate acyltransferase converts LPA into phosphatidic acid (1,2-diacyl-sn-glycerol 3-phosphate) by esterifying an acyl-group to the sn-2 position of the glycerol backbone. Next, magnesium-dependent phosphatidate phosphatase catalyzes the conversion of phosphatidic acid into diacylglycerol. Last, the enzyme diacylglycerol O-acyltransferase synthesizes triacylglycerol from diacylglycerol and a fatty acyl-CoA.

Reactions and transport:
1. NADH + Dihydroxyacetone phosphate + Hydrogen Ion => NAD + Glycerol 3-phosphate; catalysed by Glycerol-3-phosphate dehydrogenase [NAD(+)], cytoplasmic (GPD1)
2. Decanoyl-CoA + Glycerol 3-phosphate => Coenzyme A + LPA(10:0/0:0); catalysed by Glycerol-3-phosphate acyltransferase 1, mitochondrial (GPAM)
3. Isooctadecanoyl-CoA + LPA(10:0/0:0) => Coenzyme A + PA(10:0/i-18:0); catalysed by 1-acyl-sn-glycerol-3-phosphate acyltransferase alpha (AGPAT1)
4. Water + PA(10:0/i-18:0) => DG(10:0/i-18:0/0:0) + Phosphate; catalysed by Phosphatidate phosphatase LPIN1 (LPIN1)
5. DG(10:0/i-18:0/0:0) + Nonadecanoyl-CoA => Coenzyme A + TG(10:0/i-18:0/19:0); catalysed by Diacylglycerol O-acyltransferase 1 (DGAT1)

Linked pathways:
Glycolysis via Dihydroxyacetone phosphate

Proteins:
Glycerol-3-phosphate acyltransferase 1, mitochondrial (GPAM, Q9HCL2); Glycerol-3-phosphate dehydrogenase [NAD(+)], cytoplasmic (GPD1, P21695); 1-acyl-sn-glycerol-3-phosphate acyltransferase alpha (AGPAT1, Q99943); Diacylglycerol O-acyltransferase 1 (DGAT1, O75907); Phosphatidate phosphatase LPIN1 (LPIN1, Q14693)

Metabolites:
Coenzyme A; DG(10:0/i-18:0/0:0); Decanoyl-CoA; Dihydroxyacetone phosphate; Glycerol 3-phosphate; Hydrogen Ion; Isooctadecanoyl-CoA; LPA(10:0/0:0); NAD; NADH; Nonadecanoyl-CoA; PA(10:0/i-18:0); Phosphate; TG(10:0/i-18:0/19:0); Water

References:
PMID 18238778, PMID 21873652, PMID 16214399, PMID 8944226, PMID 24549054, PMID 7772607, PMID 14702039, PMID 17974005